One subsystem of AGORA2 Enterobacter aerogenes FGI35, a genome-scale metabolic model of Enterobacter aerogenes FGI35, version 2.01: 24 reactions and 26 genes.

1. S-Adenosyl-L-methionine:zymosterol C-methyltransferase
   S-Adenosyl-L-methionine + zymosterol <-> S-Adenosyl-L-homocysteine + Fecosterol + proton  (cytosol)
   Genes: ENTAE_RS0105805 or WP_020078038.1

2. S-Adenosyl-L-methionine: Cycloartenol Methyltransferase
   S-Adenosyl-L-methionine + Cycloartenol <-> 24-Methylenecycloartanol + S-Adenosyl-L-homocysteine + proton  (cytosol)
   Genes: ENTAE_RS0105805 or WP_020078038.1

3. S-Adenosyl-L-methionine:cytochrome-c-L-lysine N6-methyltransferase
   Protein N6,N6-dimethyl-L-lysine + S-Adenosyl-L-methionine <-> Protein N6,N6,N6-trimethyl-L-lysine + S-Adenosyl-L-homocysteine  (cytosol)
   Genes: ENTAE_RS0108310

4. S-Adenosyl-L-methionine:calmodulin-L-lysine N6-methyltransferase
   S-Adenosyl-L-methionine + Calmodulin L-lysine <-> S-Adenosyl-L-homocysteine + Calmodulin N6-methyl-L-lysine + proton  (cytosol)
   Genes: ENTAE_RS0108310

5. S-adenosyl-L-methionine:16-methoxy-2,3-dihydro-3-hydroxytabersonine N-methyltransferase
   16-Methoxy-2,3-dihydro-3-hydroxytabersonine + S-Adenosyl-L-methionine <-> S-Adenosyl-L-homocysteine + Deacetoxyvindoline + proton  (cytosol)
   Genes: panB [WP_015368198.1] or ENTAE_RS0121090

6. S-Adenosyl-L-methionine:5,7,4-trihydroxyflavone 4-O-methyltransferase
   S-Adenosyl-L-methionine + Apigenin <-> Acacetin + S-Adenosyl-L-homocysteine + proton  (cytosol)
   Genes: ENTAE_RS0114685 or WP_020079006.1

7. Deoxylimonate A-ring-lactonohydrolase
   Deoxylimonate + Water <-> Deoxylimononic acid D-ring-lactone + proton  (cytosol)
   Genes: WP_071596087.1 or ENTAE_RS1000000125375

8. hydroxycinnamoyl-CoA:anthocyanidin 3,5-diglucoside 5-O-glucoside-6-O-hydroxycinnamoyltransferase
   Caffeoyl-CoA + Pelargonidin 3,5-di-beta-D-glucoside <-> Coenzyme A + proton + Pelargonidin 3-glucoside 5-caffeoylglucoside  (cytosol)
   Genes: ENTAE_RS0100975

9. hydroxycinnamoyl-CoA:anthocyanidin 3,5-diglucoside 5-O-glucoside-6-O-hydroxycinnamoyltransferase
   Caffeoyl-CoA + Delphinidin 3,5-diglucoside <-> Coenzyme A + Delphinidin 3-glucoside 5-caffoyl-glucoside + proton  (cytosol)
   Genes: ENTAE_RS0100975

10. hydroxycinnamoyl-CoA:anthocyanidin 3,5-diglucoside 5-O-glucoside-6-O-hydroxycinnamoyltransferase
   4-coumaroyl-CoA(4-) + Pelargonidin 3,5-di-beta-D-glucoside <-> Pelargonidin 3-O-beta-D-glucoside 5-O-(6-coumaroyl-beta-D-glucoside) + Coenzyme A  (cytosol)
   Genes: ENTAE_RS0100975

11. hydroxycinnamoyl-CoA:anthocyanidin 3,5-diglucoside 5-O-glucoside-6-O-hydroxycinnamoyltransferase
   4-coumaroyl-CoA(4-) + Delphinidin 3,5-diglucoside <-> Delphinidin 3-O-beta-D-glucoside 5-O-(6-coumaroyl-beta-D-glucoside) + Coenzyme A  (cytosol)
   Genes: ENTAE_RS0100975

12. hydroxycinnamoyl-CoA:anthocyanidin 3,5-diglucoside 5-O-glucoside-6-O-hydroxycinnamoyltransferase
   Caffeoyl-CoA + Cyanin <-> Cyanidin 3-glucoside 5-caffeoylglucoside + Coenzyme A + proton  (cytosol)
   Genes: ENTAE_RS0100975

13. hydroxycinnamoyl-CoA:anthocyanidin 3,5-diglucoside 5-O-glucoside-6-O-hydroxycinnamoyltransferase
   4-coumaroyl-CoA(4-) + Cyanin <-> Cyanidin 3-O-beta-D-glucoside 5-O-(6-coumaroyl-beta-D-glucoside) + Coenzyme A  (cytosol)
   Genes: ENTAE_RS0100975

14. Malonyl-CoA:anthranilate N-malonyltransferase
   anthranilate + Malonyl-CoA <-> Coenzyme A + N-Malonylanthranilate  (cytosol)
   Genes: dapD [WP_015368172.1] or ENTAE_RS0120960

15. 4-Methylcatechol:oxygen 1,2-oxidoreductase(decyclizing)
   4-Methylcatechol + O2 <-> 3-Methyl-cis,cis-muconate + 2 proton  (cytosol)
   Genes: ENTAE_RS0112190 or WP_015366455.1

16. (R)-mandelate:NAD+ 2-oxidoreductase
   Nicotinamide adenine dinucleotide + (R)-Mandelate <-> Benzoylformate + proton + Nicotinamide adenine dinucleotide - reduced  (cytosol)
   Genes: ENTAE_RS0102650 or WP_020077776.1 or I6L72_RS16820 [WP_015365551.1]

17. quercetin:oxygen 2,3-oxidoreductase (decyclizing)
   O2 + Quercetin <-> 2-Protocatechoylphloroglucinolcarboxylate + carbon monoxide  (cytosol)
   Genes: WP_015369337.1 or I6L72_RS08455 [WP_015705015.1]

18. (R)-(+)-Citronellal:NAD+ Oxidoreductase
   Water + Nicotinamide adenine dinucleotide + (R)-(+)-Citronellal <-> Citronellate + 2 proton + Nicotinamide adenine dinucleotide - reduced  (cytosol)
   Genes: I6L72_RS16820 [WP_015365551.1] or ENTAE_RS0102650 or WP_020077776.1

19. (S)-(-)-Citronellal:NAD+ Oxidoreductase
   Water + Nicotinamide adenine dinucleotide + (S)-3,7-Dimethyloct-6-enal <-> Citronellate + 2 proton + Nicotinamide adenine dinucleotide - reduced  (cytosol)
   Genes: ENTAE_RS0102650 or WP_020077776.1 or I6L72_RS16820 [WP_015365551.1]

20. UDPglucose:trans-cinnamate beta-D-glucosyltransferase
   trans-Cinnamate + UDPglucose <-> trans-Cinnamoyl beta-D-glucoside + UDP  (cytosol)
   Genes: WP_020077600.1

21. thiomorpholine-3-carboxylate:NADP+ 5,6-oxidoreductase
   Nicotinamide adenine dinucleotide phosphate + Thiomorpholine 3-carboxylate <-> 3,4-Dehydrothiomorpholine-3-carboxylate + proton + Nicotinamide adenine dinucleotide phosphate - reduced  (cytosol)
   Genes: ENTAE_RS0117210

22. thiomorpholine-3-carboxylate:NAD+ 5,6-oxidoreductase
   Nicotinamide adenine dinucleotide + Thiomorpholine 3-carboxylate <-> 3,4-Dehydrothiomorpholine-3-carboxylate + proton + Nicotinamide adenine dinucleotide - reduced  (cytosol)
   Genes: ENTAE_RS0117210

23. violaxanthin-neoxanthin isomerase (epoxide-opening)
   Violaxanthin <-> Neoxanthin  (cytosol)
   Genes: ENTAE_RS0118220 or WP_015368369.1 or ENTAE_RS0113545 or ENTAE_RS0121940 or ENTAE_RS0113395

24. violaxanthin-neoxanthin isomerase (epoxide-opening)
   9-cis-Neoxanthin <-> 9-cis-Violaxanthin  (cytosol)
   Genes: ENTAE_RS0118220 or ENTAE_RS0113545 or WP_015368369.1 or ENTAE_RS0121940 or ENTAE_RS0113395

Genes: ENTAE_RS0105805, WP_020078038.1, ENTAE_RS0108310, WP_071596087.1, ENTAE_RS1000000125375, ENTAE_RS0100975, dapD, ENTAE_RS0120960, ENTAE_RS0112190, WP_015366455.1, panB, ENTAE_RS0121090, ENTAE_RS0102650, WP_020077776.1, I6L72_RS16820, WP_015369337.1, I6L72_RS08455, ENTAE_RS0114685, WP_020079006.1, WP_020077600.1, ENTAE_RS0117210, ENTAE_RS0118220, WP_015368369.1, ENTAE_RS0113545, ENTAE_RS0121940, ENTAE_RS0113395

Subsystem: Flavonoid, isoflavonoid, and polyphenol metabolism